NT5005 (franciscozorrilla/melanie_screen_GEMs): Murein Recycling
Organism: an organism or community that the file does not name
28 reactions and 9 genes.
The model file names no subsystems; reactions are grouped by the subsystem or pathway that their identifiers have in BiGG, VMH, KEGG or MetaCyc, so a group may be only a fragment of its pathway.

reaction | equation | compartment | EC | gene rule | PMID
Murein D,D-endopeptidase (murein3px4p) (periplasm) | H2O + Two disacharide linked murein units, tripeptide crosslinked tetrapeptide (A2pm->D-ala) (middle of chain) → Two linked disacharide tetrapeptide and tripeptide murein units (uncrosslinked, middle of chain) | periplasm | - | - | -
Murein lytic transglycosylase (murein4p3p) (periplasm) | Two linked disacharide tetrapeptide and tripeptide murein units (uncrosslinked, middle of chain) → N-Acetyl-D-glucosamine(anhydrous)N-Acetylmuramyl-tripeptide + N-Acetyl-D-glucosamine(anhydrous)N-Acetylmuramyl-tetrapeptide | periplasm | - | - | -
N-Acetyl-D-glucosamine(anhydrous)N-Acetylmuramyl-tripeptide amidase (periplasm) | N-Acetyl-D-glucosamine(anhydrous)N-Acetylmuramyl-tripeptide + H2O → L-alanine-D-glutamate-meso-2,6-diaminoheptanedioate + N-Acetyl-D-glucosamine(anhydrous)N-Acetylmuramic acid | periplasm | - | NZ_CP022413_2_1651 | -
Tripeptide (LalaDgluMdap) transport via ABC system (periplasm) | ATP [cytosol] + H2O [cytosol] + L-alanine-D-glutamate-meso-2,6-diaminoheptanedioate [periplasm] → L-alanine-D-glutamate-meso-2,6-diaminoheptanedioate [cytosol] + ADP [cytosol] + H+ [cytosol] + Phosphate [cytosol] | several | - | (NZ_CP022413_2_2018 and NZ_CP022413_2_2019) or (NZ_CP022413_2_2017 and NZ_CP022413_2_2018 and NZ_CP022413_2_2019) | -
L-alanyl-gamma-D-glutamyl-meso-diaminopimelate hydrolase | L-alanine-D-glutamate-meso-2,6-diaminoheptanedioate + H2O → Meso-2,6-Diaminoheptanedioate + L-alanine-D-glutamate | cytosol | - | - | -
L-alanyl-gamma-glutamate epimerase | L-alanine-D-glutamate ⇌ L-alanine-L-glutamate | cytosol | 5.1.1.20 | - | -
L-alanyl-gamma-L-glutamate peptidase | L-alanine-L-glutamate + H2O → L-Alanine + L-Glutamate | cytosol | 3.4.13.18 | NZ_CP022413_2_1287 | -
UDP-N-acetylmuramate:L-alanyl-gamma-D-glutamyl-meso-diaminopimelate ligase | L-alanine-D-glutamate-meso-2,6-diaminoheptanedioate + ATP + UDP-N-acetylmuramate → ADP + H+ + Phosphate + UDP-N-acetylmuramoyl-L-alanyl-D-gamma-glutamyl-meso-2,6-diaminopimelate | cytosol | - | - | -
GlcNAc-anhMurNAc tripeptide transport in via proton symport (periplasm) | N-Acetyl-D-glucosamine(anhydrous)N-Acetylmuramyl-tripeptide [periplasm] + H+ [periplasm] → N-Acetyl-D-glucosamine(anhydrous)N-Acetylmuramyl-tripeptide [cytosol] + H+ [cytosol] | several | - | - | -
N-Acetyl-D-glucosamine(anhydrous)N-Acetylmuramyl-tripeptide amidase | N-Acetyl-D-glucosamine(anhydrous)N-Acetylmuramyl-tripeptide + H2O → L-alanine-D-glutamate-meso-2,6-diaminoheptanedioate + N-Acetyl-D-glucosamine(anhydrous)N-Acetylmuramic acid | cytosol | - | NZ_CP022413_2_1651 | -
N-Acetyl-D-glucosamine(anhydrous)N-Acetylmuramyl beta -1,4-N-acetylglucosaminidase | N-Acetyl-D-glucosamine(anhydrous)N-Acetylmuramic acid + H2O → N-Acetyl-D-glucosamine + 1,6-anhydrous-N-Acetylmuramate | cytosol | - | - | -
N-acetylglucosamine kinase | N-Acetyl-D-glucosamine + ATP → N-Acetyl-D-glucosamine 6-phosphate + ADP + H+ | cytosol | 2.7.1.59 | - | -
1,6-anhydrous-N-Acetylmuramate kinase | 1,6-anhydrous-N-Acetylmuramate + ATP + H2O → N-acetylmuramate 6-phosphate + ADP + H+ | cytosol | - | - | -
N-Acetyl-D-glucosamine(anhydrous)N-Acetylmuramyl-tripeptide beta -1,4-N-acetylglucosaminidase | N-Acetyl-D-glucosamine(anhydrous)N-Acetylmuramyl-tripeptide + H2O → N-Acetyl-D-glucosamine + 1,6-anhydrous-N-Acetylmuramyl-tripeptide | cytosol | - | - | -
Anhydrous-N-Acetylmuramyl-tripeptide amidase | 1,6-anhydrous-N-Acetylmuramyl-tripeptide + H2O → L-alanine-D-glutamate-meso-2,6-diaminoheptanedioate + 1,6-anhydrous-N-Acetylmuramate | cytosol | - | NZ_CP022413_2_1651 | -
N-Acetyl-D-glucosamine(anhydrous)N-Acetylmuramyl-tetrapeptide amidase (periplasm) | N-Acetyl-D-glucosamine(anhydrous)N-Acetylmuramyl-tetrapeptide + H2O → L-alanine-D-glutamate-meso-2,6-diaminoheptanedioate-D-alanine + N-Acetyl-D-glucosamine(anhydrous)N-Acetylmuramic acid | periplasm | - | NZ_CP022413_2_1651 | -
Tetrapeptide (LalaDgluMdapDala) transport via ABC system (periplasm) | ATP [cytosol] + H2O [cytosol] + L-alanine-D-glutamate-meso-2,6-diaminoheptanedioate-D-alanine [periplasm] → L-alanine-D-glutamate-meso-2,6-diaminoheptanedioate-D-alanine [cytosol] + ADP [cytosol] + H+ [cytosol] + Phosphate [cytosol] | several | - | NZ_CP022413_2_2018 and NZ_CP022413_2_2019 | -
Tetrapeptide L,D-carboxypeptidase | L-alanine-D-glutamate-meso-2,6-diaminoheptanedioate-D-alanine + H2O → L-alanine-D-glutamate-meso-2,6-diaminoheptanedioate + D-Alanine | cytosol | - | - | -
GlcNAc-anhMurNAc tetrapeptide transport in via proton symport (periplasm) | N-Acetyl-D-glucosamine(anhydrous)N-Acetylmuramyl-tetrapeptide [periplasm] + H+ [periplasm] → N-Acetyl-D-glucosamine(anhydrous)N-Acetylmuramyl-tetrapeptide [cytosol] + H+ [cytosol] | several | - | - | -
N-Acetyl-D-glucosamine(anhydrous)N-Acetylmuramyl-tetrapeptide amidase | N-Acetyl-D-glucosamine(anhydrous)N-Acetylmuramyl-tetrapeptide + H2O → L-alanine-D-glutamate-meso-2,6-diaminoheptanedioate-D-alanine + N-Acetyl-D-glucosamine(anhydrous)N-Acetylmuramic acid | cytosol | - | NZ_CP022413_2_1651 | -
N-Acetyl-D-glucosamine(anhydrous)N-Acetylmuramyl-tetrapeptide beta -1,4-N-acetylglucosaminidase | N-Acetyl-D-glucosamine(anhydrous)N-Acetylmuramyl-tetrapeptide + H2O → N-Acetyl-D-glucosamine + 1,6-anhydrous-N-Acetylmuramyl-tetrapeptide | cytosol | - | - | -
Anhydrous-N-Acetylmuramyl-tetrapeptide amidase | 1,6-anhydrous-N-Acetylmuramyl-tetrapeptide + H2O → L-alanine-D-glutamate-meso-2,6-diaminoheptanedioate-D-alanine + 1,6-anhydrous-N-Acetylmuramate | cytosol | - | NZ_CP022413_2_1651 | -
Anhydrous-N-Acetylmuramyl-tetrapeptide L,D-carboxypeptidase | 1,6-anhydrous-N-Acetylmuramyl-tetrapeptide + H2O → D-Alanine + 1,6-anhydrous-N-Acetylmuramyl-tripeptide | cytosol | - | - | -
Murein D,D-endopeptidase (murein5px4p) (periplasm) | H2O + Two disacharide linked murein units, pentapeptide crosslinked tetrapeptide (A2pm->D-ala) (middle of chain) → Two linked disacharide pentapeptide and tetrapeptide murein units (uncrosslinked, middle of chain) | periplasm | - | - | -
Murein L,D-endopeptidase (murein3px3p) (periplasm) | H2O + Two disacharide linked murein units, tripeptide crosslinked tripeptide (A2pm->A2pm) (middle of chain) → Two linked disacharide tripeptide murein units (uncrosslinked, middle of chain) | periplasm | - | NZ_CP022413_2_1288 or NZ_CP022413_2_19 or NZ_CP022413_2_2443 or NZ_CP022413_2_932 | -
Murein lytic transglycosylase (murein3p3p) (periplasm) | Two linked disacharide tripeptide murein units (uncrosslinked, middle of chain) → 2 N-Acetyl-D-glucosamine(anhydrous)N-Acetylmuramyl-tripeptide | periplasm | - | - | -
Murein L,D-endopeptidase (murein5px3p) (periplasm) | H2O + Two disacharide linked murein units, pentapeptide corsslinked tripeptide (A2pm->A2pm) (middle of chain) → Two linked disacharide pentapeptide and tripeptide murein units (uncrosslinked, middle of chain) | periplasm | - | NZ_CP022413_2_1288 or NZ_CP022413_2_19 or NZ_CP022413_2_2443 or NZ_CP022413_2_932 | -
Murein lytic transglycosylase (murein4p4p) (periplasm) | Two linked disacharide tetrapeptide murein units (uncrosslinked, middle of chain) → 2 N-Acetyl-D-glucosamine(anhydrous)N-Acetylmuramyl-tetrapeptide | periplasm | - | - | -

Genes: NZ_CP022413_2_2018, NZ_CP022413_2_2019, NZ_CP022413_2_2017, NZ_CP022413_2_1651, NZ_CP022413_2_1287, NZ_CP022413_2_1288, NZ_CP022413_2_19, NZ_CP022413_2_2443, NZ_CP022413_2_932